# 2-Oxocarboxylic acid metabolism - Stenotrophomonas cyclobalanopsidis
KEGG pathway scyc01210
Organism: Stenotrophomonas cyclobalanopsidis (Prokaryotes > Bacteria > other Gammaproteobacteria > Stenotrophomonas)
Projected from a reference pathway through KEGG orthologs, so not all of it need apply to this organism.
Only part of this genome's gene assignments is listed here.
Class: Pathway map

## Valine/isoleucine biosynthesis, pyruvate => valine / 2-oxobutanoate => isoleucine (module M00019, complete in this genome)
Step 1: Pyruvate => (S)-2-Acetolactate. Reaction R00226.
Step 2: (S)-2-Acetolactate <=> 3-Hydroxy-3-methyl-2-oxobutanoic acid (R05071, EC 1.1.1.86). Catalysed by ketol-acid reductoisomerase: ilvC (AB1723_11405).
Step 3: 3-Hydroxy-3-methyl-2-oxobutanoic acid => (R)-2,3-Dihydroxy-3-methylbutanoate. (R)-2,3-Dihydroxy-3-methylbutanoate + NADP+ <=> 3-Hydroxy-3-methyl-2-oxobutanoic acid + NADPH + H+ (R04440, EC 1.1.1.86). Catalysed by ketol-acid reductoisomerase: ilvC.
* Alternative to steps 2-3: (S)-2-Acetolactate => (R)-2,3-Dihydroxy-3-methylbutanoate. (R)-2,3-Dihydroxy-3-methylbutanoate + NADP+ <=> (S)-2-Acetolactate + NADPH + H+ (R04439, EC 1.1.1.86). Catalysed by ketol-acid reductoisomerase: ilvC.
Step 4: (R)-2,3-Dihydroxy-3-methylbutanoate => 3-Methyl-2-oxobutanoic acid. (R)-2,3-Dihydroxy-3-methylbutanoate <=> 3-Methyl-2-oxobutanoic acid + H2O (R04441, EC 4.2.1.9). Catalysed by dihydroxy-acid dehydratase: ilvD (AB1723_14200).
Step 5: 3-Methyl-2-oxobutanoic acid <=> L-Valine. Reaction R01214.
Step 6: New starting compound: 2-Oxobutanoate => (S)-2-Aceto-2-hydroxybutanoate. Reaction R08648.
Step 7: (S)-2-Aceto-2-hydroxybutanoate <=> (R)-3-Hydroxy-3-methyl-2-oxopentanoate (R05069, EC 1.1.1.86). Catalysed by ketol-acid reductoisomerase: ilvC.
Step 8: (R)-3-Hydroxy-3-methyl-2-oxopentanoate => (R)-2,3-Dihydroxy-3-methylpentanoate. (R)-2,3-Dihydroxy-3-methylpentanoate + NADP+ <=> (R)-3-Hydroxy-3-methyl-2-oxopentanoate + NADPH + H+ (R05068, EC 1.1.1.86). Catalysed by ketol-acid reductoisomerase: ilvC.
Step 9: (R)-2,3-Dihydroxy-3-methylpentanoate => (S)-3-Methyl-2-oxopentanoic acid. (R)-2,3-Dihydroxy-3-methylpentanoate <=> (S)-3-Methyl-2-oxopentanoic acid + H2O (R05070, EC 4.2.1.9). Catalysed by dihydroxy-acid dehydratase: ilvD.
Step 10: (S)-3-Methyl-2-oxopentanoic acid <=> L-Isoleucine. Reaction R02199.

## Citrate cycle, first carbon oxidation, oxaloacetate => 2-oxoglutarate (module M00010, complete in this genome)
Step 1: Oxaloacetate + Acetyl-CoA => Citrate. Citrate + CoA <=> Acetyl-CoA + H2O + Oxaloacetate (R00351, EC 2.3.3.5). Catalysed by 2-methylcitrate synthase: prpC (AB1723_09910).
Step 2: Citrate => Isocitrate. Citrate <=> cis-Aconitate + H2O (R01325, EC 4.2.1.3). Catalysed by aconitate hydratase 2 / 2-methylisocitrate dehydratase: acnB (AB1723_05105); aconitate hydratase A / 2-methylisocitrate dehydratase: acnA (AB1723_05070). Then: Isocitrate <=> cis-Aconitate + H2O (R01900, EC 4.2.1.3). Catalysed by aconitate hydratase 2 / 2-methylisocitrate dehydratase: acnB; aconitate hydratase A / 2-methylisocitrate dehydratase: acnA. Alternatively: Citrate <=> Isocitrate (R01324, EC 4.2.1.3). Catalysed by aconitate hydratase 2 / 2-methylisocitrate dehydratase: acnB; aconitate hydratase A / 2-methylisocitrate dehydratase: acnA.
Step 3: Isocitrate => 2-Oxoglutarate. Isocitrate + NAD+ <=> 2-Oxoglutarate + CO2 + NADH + H+ (R00709, EC 1.1.1.41). Catalysed by isocitrate dehydrogenase (NAD+): AB1723_00435.

## Ornithine biosynthesis, glutamate => ornithine (module M00028, complete in this genome)
Step 1: L-Glutamate => N-Acetyl-L-glutamate. Acetyl-CoA + L-Glutamate <=> CoA + N-Acetyl-L-glutamate (R00259, EC 2.3.1.1). Catalysed by bifunctional N-acetylglutamate synthase/kinase: AB1723_08265.
Step 2: N-Acetyl-L-glutamate => N-Acetyl-L-glutamate 5-phosphate. ATP + N-Acetyl-L-glutamate <=> ADP + N-Acetyl-L-glutamate 5-phosphate (R02649, EC 2.7.2.8). Catalysed by bifunctional N-acetylglutamate synthase/kinase: AB1723_08265.
Step 3: N-Acetyl-L-glutamate 5-phosphate => N-Acetyl-L-glutamate 5-semialdehyde. N-Acetyl-L-glutamate 5-semialdehyde + Orthophosphate + NADP+ <=> N-Acetyl-L-glutamate 5-phosphate + NADPH + H+ (R03443, EC 1.2.1.38). Catalysed by N-acetyl-gamma-glutamyl-phosphate reductase: argC (AB1723_08255).
Step 4: N-Acetyl-L-glutamate 5-semialdehyde => N-Acetylornithine. Reaction R02283.
Step 5: N-Acetylornithine => L-Ornithine. Reaction R00669 or R02282.

## Leucine biosynthesis, 2-oxoisovalerate => 2-oxoisocaproate (module M00432, complete in this genome)
Step 1: 3-Methyl-2-oxobutanoic acid + Acetyl-CoA => alpha-Isopropylmalate. Reaction R01213.
Step 2: alpha-Isopropylmalate => (2R,3S)-3-Isopropylmalate. alpha-Isopropylmalate <=> 2-Isopropylmaleate + H2O (R03968, EC 4.2.1.33). Catalysed by 3-isopropylmalate/(R)-2-methylmalate dehydratase large subunit: leuC (AB1723_11435); 3-isopropylmalate/(R)-2-methylmalate dehydratase small subunit: leuD (AB1723_11440). Then: (2R,3S)-3-Isopropylmalate <=> 2-Isopropylmaleate + H2O (R04001, EC 4.2.1.33). Catalysed by 3-isopropylmalate/(R)-2-methylmalate dehydratase large subunit: leuC; 3-isopropylmalate/(R)-2-methylmalate dehydratase small subunit: leuD.
Step 3: (2R,3S)-3-Isopropylmalate => 4-Methyl-2-oxopentanoate. (2R,3S)-3-Isopropylmalate + NAD+ <=> (2S)-2-Isopropyl-3-oxosuccinate + NADH + H+ (R04426, EC 1.1.1.85). Catalysed by 3-isopropylmalate dehydrogenase: leuB (AB1723_11445). Then: 4-Methyl-2-oxopentanoate + CO2 <=> (2S)-2-Isopropyl-3-oxosuccinate (R01652). Non-enzymatic.

## Isoleucine biosynthesis, pyruvate => 2-oxobutanoate (module M00535, partly present)
Step 1: Pyruvate => (R)-2-Methylmalate. Reaction R07399.
Step 2: (R)-2-Methylmalate => 2-Methylmaleate. (R)-2-Methylmalate <=> 2-Methylmaleate + H2O (R03896, EC 4.2.1.35). Catalysed by 3-isopropylmalate/(R)-2-methylmalate dehydratase large subunit: leuC; 3-isopropylmalate/(R)-2-methylmalate dehydratase small subunit: leuD.
Step 3: 2-Methylmaleate => D-erythro-3-Methylmalate. 2-Methylmaleate + H2O <=> D-erythro-3-Methylmalate (R03898, EC 4.2.1.35). Catalysed by 3-isopropylmalate/(R)-2-methylmalate dehydratase large subunit: leuC; 3-isopropylmalate/(R)-2-methylmalate dehydratase small subunit: leuD.
Step 4: D-erythro-3-Methylmalate => 2-Oxobutanoate. 2-Oxobutanoate + CO2 + NADH + H+ <=> D-erythro-3-Methylmalate + NAD+ (R00994, EC 1.1.1.85). Catalysed by 3-isopropylmalate dehydrogenase: leuB.

## Further reactions
* 2-Oxoglutarate => Succinyl-CoA. 2-Oxoglutarate + CoA + NAD+ <=> Succinyl-CoA + CO2 + NADH + H+ (R08549, EC 1.2.1.105). Catalysed by dihydrolipoyl dehydrogenase: lpdA (AB1723_12390), AB1723_17550; 2-oxoglutarate dehydrogenase E2 component (dihydrolipoamide succinyltransferase): sucB (AB1723_07815).
* 2-Oxoadipate => Glutaryl-CoA. 2-Oxoadipate + CoA + NAD+ <=> Glutaryl-CoA + CO2 + NADH + H+ (R01933, EC 1.2.1.-). Catalysed by dihydrolipoyl dehydrogenase: lpdA, AB1723_17550; 2-oxoglutarate dehydrogenase E2 component (dihydrolipoamide succinyltransferase): sucB.
* Pyruvate => Acetyl-CoA. Pyruvate + CoA + NAD+ <=> Acetyl-CoA + CO2 + NADH + H+ (R00209, EC 1.2.1.104). Catalysed by pyruvate dehydrogenase E1 component: aceE (AB1723_17460); dihydrolipoyl dehydrogenase: lpdA, AB1723_17550; pyruvate dehydrogenase E2 component (dihydrolipoyllysine-residue acetyltransferase): aceF (AB1723_12395).
* 3-Methyl-2-oxobutanoic acid => 2-Methylpropanoyl-CoA. 3-Methyl-2-oxobutanoic acid + CoA + NAD+ <=> 2-Methylpropanoyl-CoA + CO2 + NADH + H+ (R01210, EC 1.2.1.25). Catalysed by 2-oxoisovalerate dehydrogenase E1 component subunit alpha: pdhA (AB1723_13520); dihydrolipoyl dehydrogenase: lpdA, AB1723_17550.
* (S)-3-Methyl-2-oxopentanoic acid => (S)-2-Methylbutanoyl-CoA. (S)-3-Methyl-2-oxopentanoic acid + CoA + NAD+ <=> (S)-2-Methylbutanoyl-CoA + CO2 + NADH + H+ (R03171, EC 1.2.1.25). Catalysed by 2-oxoisovalerate dehydrogenase E1 component subunit alpha: pdhA; dihydrolipoyl dehydrogenase: lpdA, AB1723_17550.
* alpha-Isopropylmalate => (2R,3S)-3-Isopropylmalate. (2R,3S)-3-Isopropylmalate <=> alpha-Isopropylmalate (R10170, EC 4.2.1.33). Catalysed by 3-isopropylmalate/(R)-2-methylmalate dehydratase large subunit: leuC; 3-isopropylmalate/(R)-2-methylmalate dehydratase small subunit: leuD.
* (2R,3S)-3-Isopropylmalate => 4-Methyl-2-oxopentanoate. (2R,3S)-3-Isopropylmalate + NAD+ <=> 4-Methyl-2-oxopentanoate + CO2 + NADH + H+ (R10052, EC 1.1.1.85). Catalysed by 3-isopropylmalate dehydrogenase: leuB.
* 4-Methyl-2-oxopentanoate => 3-Methylbutanoyl-CoA. 4-Methyl-2-oxopentanoate + CoA + NAD+ <=> 3-Methylbutanoyl-CoA + CO2 + NADH + H+ (R01651, EC 1.2.1.25). Catalysed by 2-oxoisovalerate dehydrogenase E1 component subunit alpha: pdhA; dihydrolipoyl dehydrogenase: lpdA, AB1723_17550.
* 2-(2'-Methylthio)ethylmalic acid <=> 3-(2'-Methylthio)ethylmalic acid (R08620, EC 4.2.1.170). Catalysed by 3-isopropylmalate/(R)-2-methylmalate dehydratase large subunit: leuC.
* 2-(3'-Methylthio)propylmalic acid <=> 3-(3'-Methylthio)propylmalic acid (R08624, EC 4.2.1.170). Catalysed by 3-isopropylmalate/(R)-2-methylmalate dehydratase large subunit: leuC.
* 2-(4'-Methylthio)butylmalic acid <=> 3-(4'-Methylthio)butylmalic acid (R08628, EC 4.2.1.170). Catalysed by 3-isopropylmalate/(R)-2-methylmalate dehydratase large subunit: leuC.
* 2-(5'-Methylthio)pentylmalic acid <=> 3-(5'-Methylthio)pentylmalic acid (R08634, EC 4.2.1.170). Catalysed by 3-isopropylmalate/(R)-2-methylmalate dehydratase large subunit: leuC.
* 2-(6'-Methylthio)hexylmalic acid <=> 3-(6'-Methylthio)hexylmalic acid (R08641, EC 4.2.1.170). Catalysed by 3-isopropylmalate/(R)-2-methylmalate dehydratase large subunit: leuC.
* 2-(7'-Methylthio)heptylmalic acid <=> 3-(7'-Methylthio)heptylmalic acid (R08645, EC 4.2.1.170). Catalysed by 3-isopropylmalate/(R)-2-methylmalate dehydratase large subunit: leuC.

## Modules complete in this genome
* Valine/isoleucine biosynthesis, pyruvate => valine / 2-oxobutanoate => isoleucine (M00019)
* Ornithine biosynthesis, glutamate => ornithine (M00028)
* Citrate cycle, first carbon oxidation, oxaloacetate => 2-oxoglutarate (M00010)
* Citrate cycle, second carbon oxidation, 2-oxoglutarate => oxaloacetate (M00011)
* Leucine biosynthesis, 2-oxoisovalerate => 2-oxoisocaproate (M00432)
* Pyruvate oxidation, pyruvate => acetyl-CoA (M00307)
